A KEGG organism pathway
Organism: Campylobacter lari RM2100 (Prokaryotes > Bacteria > Campylobacterota > Campylobacter)
Projected from a reference pathway through KEGG orthologs, so not all of it need apply to this organism.

Reaction sequence 1:
1) ADP => dADP. dADP + Thioredoxin disulfide + H2O <=> Thioredoxin + ADP (R02017, EC 1.17.4.1). Catalysed by ribonucleoside-diphosphate reductase alpha chain: nrdA (CLA_0025); ribonucleoside-diphosphate reductase beta chain: nrdB (CLA_1510).
2) dADP <=> dATP. ATP + dADP <=> ADP + dATP (R01137, EC 2.7.4.6). Catalysed by nucleoside-diphosphate kinase: ndk (CLA_1333).
3) New starting compound: GDP => dGDP. dGDP + Thioredoxin disulfide + H2O <=> GDP + Thioredoxin (R02019, EC 1.17.4.1). Catalysed by ribonucleoside-diphosphate reductase alpha chain: nrdA; ribonucleoside-diphosphate reductase beta chain: nrdB.
4) dGDP <=> dGTP. ATP + dGDP <=> ADP + dGTP (R01857, EC 2.7.4.6). Catalysed by nucleoside-diphosphate kinase: ndk.
5) New starting compound: CDP => dCDP. dCDP + Thioredoxin disulfide + H2O <=> Thioredoxin + CDP (R02024, EC 1.17.4.1). Catalysed by ribonucleoside-diphosphate reductase alpha chain: nrdA; ribonucleoside-diphosphate reductase beta chain: nrdB.
6) dCDP <=> dCTP. ATP + dCDP <=> ADP + dCTP (R02326, EC 2.7.4.6). Catalysed by nucleoside-diphosphate kinase: ndk.
7) New starting compound: UDP <=> dUDP. dUDP + Thioredoxin disulfide + H2O <=> Thioredoxin + UDP (R02018, EC 1.17.4.1). Catalysed by ribonucleoside-diphosphate reductase alpha chain: nrdA; ribonucleoside-diphosphate reductase beta chain: nrdB.
8) dUDP <=> dUTP. ATP + dUDP <=> ADP + dUTP (R02331, EC 2.7.4.6). Catalysed by nucleoside-diphosphate kinase: ndk.

Reaction sequence 2:
1) IMP => Xanthosine 5'-phosphate. IMP + NAD+ + H2O <=> Xanthosine 5'-phosphate + NADH + H+ (R01130, EC 1.1.1.205). Catalysed by IMP dehydrogenase: guaB (CLA_1159).
2) Xanthosine 5'-phosphate => GMP. ATP + Xanthosine 5'-phosphate + Ammonia <=> AMP + Diphosphate + GMP (R01230, EC 6.3.5.2). Catalysed by GMP synthase (glutamine-hydrolysing): guaA (CLA_0501). Alternatively: ATP + Xanthosine 5'-phosphate + L-Glutamine + H2O <=> AMP + Diphosphate + GMP + L-Glutamate (R01231, EC 6.3.5.2). Catalysed by GMP synthase (glutamine-hydrolysing): guaA.
3) GMP <=> GDP. ATP + GMP <=> ADP + GDP (R00332, EC 2.7.4.8). Catalysed by guanylate kinase: gmk (CLA_1089).
4) GDP <=> GTP. ATP + GDP <=> ADP + GTP (R00330, EC 2.7.4.6). Catalysed by nucleoside-diphosphate kinase: ndk.

Reaction sequence 3:
1) UMP <=> UDP. ATP + UMP <=> ADP + UDP (R00158, EC 2.7.4.22). Catalysed by uridylate kinase: pyrH (CLA_0615).
2) UDP <=> UTP. ATP + UDP <=> ADP + UTP (R00156, EC 2.7.4.6). Catalysed by nucleoside-diphosphate kinase: ndk.
3) UTP => CTP. ATP + UTP + Ammonia <=> ADP + Orthophosphate + CTP (R00571, EC 6.3.4.2). Catalysed by CTP synthase: pyrG (CLA_0012). Alternatively: ATP + UTP + L-Glutamine + H2O <=> ADP + Orthophosphate + CTP + L-Glutamate (R00573, EC 6.3.4.2). Catalysed by CTP synthase: pyrG.
4) CTP <=> CDP. ATP + CDP <=> ADP + CTP (R00570, EC 2.7.4.6). Catalysed by nucleoside-diphosphate kinase: ndk.

Reaction sequence 4:
1) IMP => N6-(1,2-Dicarboxyethyl)-AMP. GTP + IMP + L-Aspartate <=> GDP + Orthophosphate + N6-(1,2-Dicarboxyethyl)-AMP (R01135, EC 6.3.4.4). Catalysed by adenylosuccinate synthase: purA (CLA_0368).
2) N6-(1,2-Dicarboxyethyl)-AMP => AMP. N6-(1,2-Dicarboxyethyl)-AMP <=> Fumarate + AMP (R01083, EC 4.3.2.2). Catalysed by adenylosuccinate lyase: purB (CLA_0024).
3) AMP <=> ADP. ATP + AMP <=> 2 ADP (R00127, EC 2.7.4.3). Catalysed by adenylate kinase: adk (CLA_0648).
4) ADP <=> ATP. ATP + NDP <=> ADP + Nucleoside triphosphate (R00331, EC 2.7.4.6). Catalysed by nucleoside-diphosphate kinase: ndk.

Reaction sequence 5 (genes listed for only part of it):
1) UDP <=> dUDP. Reaction R02018 (nrdA, nrdB), as in step 7 of reaction sequence 1.
2) dUDP <=> dUTP. Reaction R02331 (ndk), as in step 8 of reaction sequence 1.
3) dUTP => dUMP. Reaction R02100. No gene is listed for this step.
4) dUMP => dTMP. 5,10-Methylenetetrahydrofolate + dUMP + NADPH + H+ <=> Tetrahydrofolate + dTMP + NADP+ (R06613, EC 2.1.1.148). Catalysed by thymidylate synthase (FAD): thyX (CLA_0011).
5) dTMP => dTDP. ATP + dTMP <=> ADP + dTDP (R02094, EC 2.7.4.9). Catalysed by dTMP kinase: tmk (CLA_0744).
6) dTDP <=> dTTP. ATP + dTDP <=> ADP + dTTP (R02093, EC 2.7.4.6). Catalysed by nucleoside-diphosphate kinase: ndk.

Reaction sequence 6 (genes listed for only part of it):
1) AMP => IMP. Reaction R00181. No gene is listed for this step.
2) IMP => Inosine. IMP + H2O <=> Inosine + Orthophosphate (R01126, EC 3.1.3.5). Catalysed by 5'/3'-nucleotidase: surE (CLA_1380).
3) From the substrate of step 1: AMP => Adenosine. AMP + H2O <=> Adenosine + Orthophosphate (R00183, EC 3.1.3.5). Catalysed by 5'/3'-nucleotidase: surE.
4) Adenosine => Inosine. Adenosine + H2O <=> Inosine + Ammonia (R01560, EC 3.5.4.4). Catalysed by purine-nucleoside/S-methyl-5'-thioadenosine phosphorylase / adenosine deaminase: CLA_1100.
5) Inosine <=> Hypoxanthine. Inosine + Orthophosphate <=> Hypoxanthine + alpha-D-Ribose 1-phosphate (R01863, EC 2.4.2.1). Catalysed by purine-nucleoside/S-methyl-5'-thioadenosine phosphorylase / adenosine deaminase: CLA_1100.
6) Hypoxanthine => Xanthine. Reaction R01768 or R01769. No gene is listed for this step.
7) Xanthine => Urate. Reaction R02103 or R02107. No gene is listed for this step.

Reaction sequence 7 (genes listed for only part of it):
1) GMP => Guanosine. GMP + H2O <=> Guanosine + Orthophosphate (R01227, EC 3.1.3.5). Catalysed by 5'/3'-nucleotidase: surE.
2) Guanosine <=> Guanine. Guanosine + Orthophosphate <=> Guanine + alpha-D-Ribose 1-phosphate (R02147, EC 2.4.2.1). Catalysed by purine-nucleoside/S-methyl-5'-thioadenosine phosphorylase / adenosine deaminase: CLA_1100.
3) Guanine => Xanthine. Reaction R01676. No gene is listed for this step.
4) Xanthine => Urate. Reaction R02103 or R02107. No gene is listed for this step.

Further reactions:
- Adenine <=> AMP. AMP + Diphosphate <=> Adenine + 5-Phospho-alpha-D-ribose 1-diphosphate (R00190, EC 2.4.2.7). Catalysed by adenine phosphoribosyltransferase: apt (CLA_0680).
- Adenine => Hypoxanthine. Adenine + H2O <=> Hypoxanthine + Ammonia (R01244, EC 3.5.4.2). Catalysed by adenine deaminase: add (CLA_0004).
- dGMP => Deoxyguanosine. dGMP + H2O <=> Deoxyguanosine + Orthophosphate (R01968, EC 3.1.3.5). Catalysed by 5'/3'-nucleotidase: surE.
- Guanine => GMP. GMP + Diphosphate <=> Guanine + 5-Phospho-alpha-D-ribose 1-diphosphate (R01229, EC 2.4.2.22). Catalysed by xanthine phosphoribosyltransferase: CLA_0429.
- dGMP <=> dGDP. ATP + dGMP <=> ADP + dGDP (R02090, EC 2.7.4.8). Catalysed by guanylate kinase: gmk.
- UMP => Uridine. UMP + H2O <=> Uridine + Orthophosphate (R00963, EC 3.1.3.5). Catalysed by 5'/3'-nucleotidase: surE.
- CMP => Cytidine. CMP + H2O <=> Cytidine + Orthophosphate (R00511, EC 3.1.3.5). Catalysed by 5'/3'-nucleotidase: surE.
- dUMP => dUDP. ATP + dUMP <=> ADP + dUDP (R02098, EC 2.7.4.9). Catalysed by dTMP kinase: tmk.
- dUMP => Deoxyuridine. dUMP + H2O <=> Deoxyuridine + Orthophosphate (R02102, EC 3.1.3.5). Catalysed by 5'/3'-nucleotidase: surE.
- dCMP => Deoxycytidine. dCMP + H2O <=> Deoxycytidine + Orthophosphate (R01664, EC 3.1.3.5). Catalysed by 5'/3'-nucleotidase: surE.
- dCTP => dUTP. dCTP + H2O <=> dUTP + Ammonia (R02325, EC 3.5.4.13). Catalysed by dCTP deaminase: dcd (CLA_1297).
- dTMP => Thymidine. dTMP + H2O <=> Thymidine + Orthophosphate (R01569, EC 3.1.3.5). Catalysed by 5'/3'-nucleotidase: surE.
- dTTP => dTMP. dTTP + H2O <=> dTMP + Diphosphate (R11323, EC 3.6.1.-). Catalysed by nucleoside triphosphate pyrophosphatase: maf (CLA_1073).
- Adenosine <=> Adenine. Adenosine + Orthophosphate <=> Adenine + alpha-D-Ribose 1-phosphate (R01561, EC 2.4.2.1). Catalysed by purine-nucleoside/S-methyl-5'-thioadenosine phosphorylase / adenosine deaminase: CLA_1100.
- Xanthine => Xanthosine 5'-phosphate. Xanthosine 5'-phosphate + Diphosphate <=> Xanthine + 5-Phospho-alpha-D-ribose 1-diphosphate (R02142, EC 2.4.2.22). Catalysed by xanthine phosphoribosyltransferase: CLA_0429.
- Xanthosine 5'-phosphate => Xanthosine. Xanthosine 5'-phosphate + H2O <=> Xanthosine + Orthophosphate (R02719, EC 3.1.3.5). Catalysed by 5'/3'-nucleotidase: surE.
- ATP => dATP. ATP + Formate <=> dATP + CO2 + H2O (R11634, EC 1.1.98.6). Catalysed by ribonucleoside-triphosphate reductase (formate): nrdD (CLA_0048).
- GTP => dGTP. GTP + Formate <=> dGTP + CO2 + H2O (R11633, EC 1.1.98.6). Catalysed by ribonucleoside-triphosphate reductase (formate): nrdD.
- UTP => UMP. UTP + H2O <=> UMP + Diphosphate (R00662, EC 3.6.1.-). Catalysed by nucleoside triphosphate pyrophosphatase: maf.
- UTP => dUTP. UTP + Formate <=> dUTP + CO2 + H2O (R11635, EC 1.1.98.6). Catalysed by ribonucleoside-triphosphate reductase (formate): nrdD.
- CTP => CMP. CTP + H2O <=> CMP + Diphosphate (R00515, EC 3.6.1.-). Catalysed by nucleoside triphosphate pyrophosphatase: maf.
- CTP => dCTP. CTP + Formate <=> dCTP + CO2 + H2O (R11636, EC 1.1.98.6). Catalysed by ribonucleoside-triphosphate reductase (formate): nrdD.
- XTP => Xanthosine 5'-phosphate. XTP + H2O <=> Xanthosine 5'-phosphate + Diphosphate (R02720, EC 3.6.1.66). Catalysed by XTP/dITP diphosphohydrolase: CLA_1278.
- dIDP <=> dITP. ATP + dIDP <=> ADP + dITP (R03530, EC 2.7.4.6). Catalysed by nucleoside-diphosphate kinase: ndk.
- dITP => 2'-Deoxyinosine 5'-phosphate. dITP + H2O <=> 2'-Deoxyinosine 5'-phosphate + Diphosphate (R03531, EC 3.6.1.66). Catalysed by XTP/dITP diphosphohydrolase: CLA_1278.
- 2'-Deoxyinosine 5'-phosphate => Deoxyinosine. 2'-Deoxyinosine 5'-phosphate + H2O <=> Deoxyinosine + Orthophosphate (R12958, EC 3.1.3.5). Catalysed by 5'/3'-nucleotidase: surE.
- IDP <=> ITP. ATP + IDP <=> ADP + ITP (R00722, EC 2.7.4.6). Catalysed by nucleoside-diphosphate kinase: ndk.
- dAMP <=> dADP. ATP + dAMP <=> ADP + dADP (R01547, EC 2.7.4.3). Catalysed by adenylate kinase: adk.
- dAMP => Deoxyadenosine. dAMP + H2O <=> Deoxyadenosine + Orthophosphate (R02088, EC 3.1.3.5). Catalysed by 5'/3'-nucleotidase: surE.

The pathway described above: Nucleotide metabolism - Campylobacter lari RM2100
KEGG pathway cla01232
Class: Pathway map

Modules complete in this genome:
- Adenine ribonucleotide biosynthesis, IMP => ADP,ATP (M00049)
- Guanine ribonucleotide biosynthesis, IMP => GDP,GTP (M00050)
- Pyrimidine ribonucleotide biosynthesis, UMP => UDP/UTP,CDP/CTP (M00052)
- Deoxyribonucleotide biosynthesis, ADP/GDP/CDP/UDP => dATP/dGTP/dCTP/dUTP (M00053)
